1249652.3 (emmamglass/PATHGENN), a genome-scale metabolic model of Ehrlichia chaffeensis str. Jax: subsystems with one or two reactions
The model file names no subsystems; reactions are grouped by the subsystem or pathway that their identifiers have in BiGG, VMH, KEGG or MetaCyc, so a group may be only a fragment of its pathway.
Gene identifiers with a prefix, such as arf:AR1Y2_2846, appear to be sequence matches in KEGG and can belong to other species.

Butanoate metabolism
- Acetyl-CoA + 4-Hydroxybutanoate ⇌ Acetate + 4-Hydroxybutyryl-CoA in the cytosol. RXN-8889 (EC 2.8.3.-), encoded by arf:AR1Y2_2846.

Phenylpropanoid biosynthesis
- 5-Hydroxyferuloyl-CoA + S-Adenosyl-L-methionine ⇌ Sinapoyl-CoA + S-Adenosyl-homocysteine + H+ in the cytosol. S-Adenosyl-L-Methionine:Caffeoyl-Coa 3-O-Methyltransferase (EC 2.1.1.104), encoded by sbf:JCM31447_01380.

Chloroalkane and chloroalkene degradation
- cis-3-Chloro-2-propene-1-ol + NAD ⇌ cis-3-Chloroallyl aldehyde + NADH + H+ in the cytosol. cis-3-Chloro-2-propene-1-ol:NAD+ oxidoreductase (EC 1.1.1.1), encoded by myt:MYE_00095.

Naphthalene degradation
- (2-Naphthyl)methanol + NAD ⇌ 2-Naphthaldehyde + NADH + H+ in the cytosol. Alcohol:Nad+ Oxidoreductase (EC 1.1.1.1), encoded by myt:MYE_00095.
- 1-Naphthalenemethanol + NAD ⇌ 1-Naphthaldehyde + NADH + H+ in the cytosol. 1-Hydroxymethylnaphthalene:Nad+ Oxidoreductase (EC 1.1.1.1), encoded by myt:MYE_00095.

Tyrosine metabolism
- 3,4-Dihydroxymandelaldehyde + NADH + H+ ⇌ 3,4-Dihydroxyphenylethyleneglycol + NAD in the cytosol. 3,4-Dihydroxyphenylglycolaldehyde Reductase (EC 1.1.1.1), encoded by myt:MYE_00095.
- H2O + L-Tyrosine → Phenol + NH3 + Pyruvate in the cytosol. L-Tyrosine Phenol-Lyase (Deaminating; Pyruvate-Forming) (EC 4.1.99.2), no gene assigned.

Retinol metabolism
- Retinol + NAD ⇌ Retinal + NADH + H+ in the cytosol. Retinol Dehydrogenase (EC 1.1.1.1, 1.1.1.105), encoded by myt:MYE_00095.

pyruvate fermentation to acetate and lactate I
- Pyruvate + NAD + CoA ⇌ NADH + CO2 + Acetyl-CoA in the cytosol. Pyruvate Dehydrogenase (EC 1.2.1.-, 1.2.1.M10, 1.2.4.1), encoded by ech:ECH_0509 or ech:ECH_0220 or ech:ECH_0149 or echa:ECHHL_0966 or ech:ECH_0992.

superpathway of cytosolic glycolysis (plants), pyruvate dehydrogenase and TCA cycle
- 2-Oxoglutarate + NAD + CoA ⇌ Succinyl-CoA + NADH + CO2 in the cytosol. 2-Oxoglutarate dehydrogenase complex (EC 1.2.1.M9, 1.2.4.2, 1.8.1.4), encoded by ech:ECH_0509 or ech:ECH_1065 or ech:ECH_0992 or ech:ECH_0832.

Drug metabolism - other enzymes
- 6-Thioinosine 5'-monophosphate + H2O + NAD ⇌ 6-Thioxanthine 5'-monophosphate + NADH + H+ in the cytosol. 6-thioinosine 5'-monophosphate:NAD+ oxidoreductase (EC 1.1.1.205), encoded by mru:mru_1208 or echa:ECHHL_0189.
- H2O + ATP + L-Glutamine + 6-Thioxanthine 5'-monophosphate ⇌ 6-Thioguanosine monophosphate + PPi + AMP + L-Glutamate + 3 H+ in the cytosol. 6-Thioxanthine 5'-Monophosphate:L-Glutamine Amido-Ligase (Amp-Forming) (EC 6.3.5.2), encoded by ech:ECH_0123.

Peptidoglycan biosynthesis
- UDP-N-acetylmuramoyl-L-alanyl-D-glutamyl-L-lysine + ATP + Ala-Ala ⇌ UDP-N-acetylmuramoyl-L-alanyl-D-glutamyl-L-lysyl-D-alanyl-D-alanine + ADP + Phosphate + H+ in the cytosol. Udp-N-Acetylmuramoyl-L-Alanyl-D-Glutamyl-L-Lysine:Alanyl-D-Alanine Ligase (Adp-Forming) (EC 6.3.2.10), encoded by halk:CUU95_12670 or net:Neut_0908 or hmo:HM1_1592.

unsaturated, even numbered fatty acid beta-oxidation
- 3-Hydroxybutanoyl-CoA ⇌ H2O + Crotonyl-CoA in the cytosol. Atech2 (EC 4.2.1.119, 4.2.1.17, 4.2.1.55), encoded by dex:HWD60_13890.

Aminoacyl-tRNA biosynthesis
- Glu-tRNA(Gln) + H2O + ATP + L-Glutamine ⇌ Gln-tRNA(Gln) + ADP + Phosphate + L-Glutamate + H+ in the cytosol. Glu-Trna(Gln):L-Glutamine Amido-Ligase(Adp-Forming) (EC 6.3.5.7), encoded by ech:ECH_0813 or ech:ECH_1025 or ech:ECH_0703.
- Asn-tRNA(Asn) + ADP + Phosphate + L-Glutamate + 2 H+ ⇌ Asp-tRNA(Asn) + H2O + ATP + L-Glutamine in the cytosol. Asp-tRNA(Asn):L-glutamine amido-ligase (ADP-forming) (EC 6.3.5.6), encoded by ech:ECH_0813 or ech:ECH_1025 or ech:ECH_0703.

Lipoic acid metabolism
- Apoprotein + Octanoyl-ACP ⇌ Protein N6-(octanoyl)lysine + H+ + ACP in the cytosol. octanoyl-[acp]:protein N6-octanoyltransferase (EC 2.3.1.181), encoded by pcre:NCTC12858_00622 or ech:ECH_0371.

Lipopolysaccharide biosynthesis
- Lipid A disaccharide + ATP ⇌ Lipid IV(A) + ADP + H+ in the cytosol. Lipid-A 4'-Kinase (EC 2.7.1.130), encoded by neu:NE2164.

D-Alanine metabolism
- 2 D-Alanine + ATP → ADP + Phosphate + H+ + Ala-Ala in the cytosol. ALAALAr (EC 6.3.2.4), encoded by mmn:midi_01206.

Starch and sucrose metabolism
- UDPglucuronate ⇌ UDPgalacturonate in the cytosol. UDP glucuronic epimerase (EC 5.1.3.6), encoded by deo:CAY53_10930.

molybdenum cofactor biosynthesis
- Molybdate + 5'-O-{[({[(5aR,8R,9aR)-2-amino-4-oxo-6-sulfanyl-7-sulfido-3,5,5a,8,9a,10-hexahydro-4H-pyrano[3,2-g]pteridin-8-yl]methoxy}phosphinato)oxy]phosphinato}adenosine + H+ ⇌ Mo-molybdopterin + H2O + AMP in the cytosol. Adenylyl-Molybdopterin:Molybdate Molybdate Transferase (Amp-Forming) (EC 2.10.1.1), encoded by aai:AARI_04680 or iva:Isova_2221.

Limonene and pinene degradation
- Perillyl alcohol + NAD ⇌ Perillaldehyde + NADH + H+ in the cytosol. Perillyl-alcohol:NAD+ oxidoreductase (EC 1.1.1.144), encoded by ag:AAC25032.

Biosynthesis of unsaturated fatty acids
- 3-Oxostearoyl-CoA + NADPH + H+ ⇌ 3-Hydroxystearoyl-CoA + NADP in the cytosol. rxn07573 (EC 1.1.1.-), encoded by ech:ECH_0669 or lpak:GDS87_09945.

Histidine metabolism
- phosphoribosylformiminoaicar-phosphate ⇌ phosphoribulosylformimino-AICAR-phosphate in the cytosol. 1-(5-Phosphoribosyl)-5-[(5-Phosphoribosylamino)Methylideneamino]Imidazole-4-Carboxamide Ketol-Isomerase (EC 5.3.1.16), encoded by cha:CHAB381_0946.

C5-Branched dibasic acid metabolism
- Itaconate + ATP + CoA ⇌ Itaconyl-CoA + ADP + Phosphate in the cytosol. Itaconate--CoA ligase (ADP-forming) (EC 6.2.1.5), encoded by ech:ECH_0980 or ech:ECH_0979.

superpathway of seleno-compound metabolism
- O-Acetyl-L-serine + Selenide ⇌ Selenocysteine + Acetate in the cytosol. O3-Acetyl-L-serine acetate-lyase (adding hydrogen sulfide) (EC 2.5.1.47), encoded by thap:FNC98_15825.

Carbon fixation in photosynthetic organisms
- D-fructose-6-phosphate + Glyceraldehyde3-phosphate ⇌ D-Xylulose5-phosphate + D-Erythrose4-phosphate in the cytosol. Transketolase, Putative (EC 2.2.1.1), encoded by echj:ECHJAX_0658.
- Glycerone-phosphate + D-Erythrose4-phosphate ⇌ Sedoheptulose 1,7-bisphosphate in the cytosol. Sedoheptulose 1,7-Bisphosphate D-Glyceraldehyde-3-Phosphate-Lyase (EC 4.1.2.-, 4.1.2.13), encoded by ech:ECH_0097.

Chlorocyclohexane and chlorobenzene degradation
- Chloroacetic acid + H2O ⇌ Glycolate + H+ + Cl- in the cytosol. Chloroacetic acid halidohydrolase (EC 3.8.1.2, 3.8.1.3), encoded by mhey:H2LOC_016615.

Styrene degradation
- Acrylamide + H2O → Acrylate + NH3 in the cytosol. Acrylamidase (EC 3.5.1.4), encoded by lagg:B0E33_10030.

Tryptophan metabolism
- Indole-3-acetamide + H2O → Indoleacetate + NH3 in the cytosol. Indole Acetamide Hydrolase (EC 3.5.1.4), encoded by lagg:B0E33_10030.
- 2-Oxoadipate + NAD + CoA ⇌ Glutaryl-CoA + NADH + CO2 in the cytosol. 2-Oxoadipate Dehydrogenase Complex (EC 1.2.4.2, 1.8.1.4, 2.3.1.61), encoded by ech:ECH_0832.

Steroid degradation
- 3-HSA + O2 + FMNH2 → 3,4-Dihydroxy-9,10-secoandrosta-1,3,5(10)-triene-9,17-dione + H2O + FMN in the cytosol. 3-Hydroxy-9,10-Secoandrosta-1,3,5(10)-Triene-9,17-Dione,Fmnh2:Oxygen Oxidoreductase (EC 1.14.14.12), encoded by pve:UC34_07050.

Galactose metabolism
- UDP-glucose ⇌ UDP-galactose in the cytosol. 4-epimerase (EC 5.1.3.2), encoded by noh:G5V57_01460.

Biosynthesis of ansamycins
- Aminofructose 6-phosphate + ribose-5-phosphate ⇌ Iminoerythrose 4-phosphate + Sedoheptulose7-phosphate in the cytosol. 1-deoxy-1-imino-D-erythrose 4-phosphate synthase (EC 2.2.1.1), encoded by echj:ECHJAX_0658.

gallate degradation II
- Gallate + O2 → 2-Pyrone-4,6-dicarboxylate + H2O + H+ in the cytosol. Gallate:oxygen 3,4-oxidoreductase (decyclizing) (EC 1.13.11.3), encoded by ech:ECH_0368.

Inositol phosphate metabolism
- Inositol 1-phosphate + H2O → L-Inositol + Phosphate in the cytosol. 1D-myo-Inositol 1-phosphate phosphohydrolase (EC 3.1.3.25), encoded by echa:ECHHL_0686.
- Inositol 4-phosphate + H2O → Phosphate + L-Inositol in the cytosol. 1D-myo-Inositol 4-phosphate phosphohydrolase (EC 3.1.3.25), encoded by echa:ECHHL_0686.

Streptomycin biosynthesis
- Inositol 3-phosphate + H2O → Phosphate + L-Inositol in the cytosol. Myo-Inositol-1(Or 4)-Monophosphatase (EC 3.1.3.25), encoded by echa:ECHHL_0686.

Glycerolipid metabolism
- Glyceride + H2O ⇌ Glycerol + Carboxylic acid + H+ in the cytosol. Monoacylglycerol Acylhydrolase (EC 3.1.1.23, 3.1.1.79), encoded by sdo:SD1155_03255.

iron reduction and absorption
- 2 Fe2+ [extracellular] → 2 Fe2+ [cytosol]. RXN-9458.ce, no gene assigned.

L-valine degradation I
- NAD + CoA + 3-Methyl-2-oxobutanoate → Isobutyryl-CoA + NADH + CO2 in the cytosol. 3-Methyl-2-Oxobutanoate:Nad+ Oxidoreductase (Coa-Mehtylpropanoylating) (EC 1.2.1.25), no gene assigned.

Pentose and glucuronate interconversions
- UTP + Glucose-1-phosphate → PPi + UDP-glucose in the cytosol. UTP:alpha-D-glucose-1-phosphate uridylyltransferase (EC 2.7.7.9), no gene assigned.

superpathway of fatty acid biosynthesis II (plant)
- 2 H+ + Malonyl-CoA + Palmitoyl-ACP → CoA + CO2 + 3-Oxostearoyl-[acp] in the cytosol. 3-oxo-stearoyl-[acyl-carrier protein] synthase (EC 2.3.1.41), no gene assigned.

heptadecane biosynthesis
- ocdca + ATP + ACP → Octadecanoyl-ACP + PPi + AMP + 2 H+ in the cytosol. Stearate-[Acyl-Carrier-Protein] Ligase (EC 6.2.1.20), no gene assigned.

2-deoxy-D-ribose degradation I
- ATP + Thyminose → DEOXY-RIBOSE-5P + ADP + H+ in the cytosol. rxn46094_c (EC 2.7.1.15), no gene assigned.

Toluene degradation
- H2O + NADP + p-Hydroxybenzaldehyde → NADPH + 2 H+ + 4-Hydroxybenzoate in the cytosol. 4-Hydroxybenzaldehyde:NADP+ oxidoreductase (EC 1.2.1.7), no gene assigned.

glycolysis V (Pyrococcus)
- D-Glucose + ADP → AMP + 2 H+ + D-glucose-6-phosphate in the cytosol. ADP:D-glucose 6-phosphotransferase (EC 2.7.1.147), no gene assigned.

Carbon fixation pathways in prokaryotes
- PPi + AMP + H+ + 3-Hydroxypropanoyl-CoA → ATP + CoA + Hydracrylic acid in the cytosol. 3-Hydroxypropionate:Coa Ligase (Amp-Forming) (EC 6.2.1.36), no gene assigned.

fatty acid salvage
- Octanoyl-CoA + Malonyl-acyl-carrierprotein- → CoA + CO2 + 3-oxodecanoyl-acp in the cytosol. octanoyl-CoA:malonyl-[acyl-carrier protein] C-heptanoyltransferase (decarboxylating, CoA-forming) (EC 2.3.1.207), no gene assigned.

Valine, leucine and isoleucine biosynthesis
- Pyruvate + L-Valine → L-Alanine + 3-Methyl-2-oxobutanoate in the cytosol. L-Valine:pyruvate aminotransferase (EC 2.6.1.66), no gene assigned.

2'-deoxy-alpha-D-ribose 1-phosphate degradation
- DEOXY-RIBOSE-5P → Acetaldehyde + Glyceraldehyde3-phosphate in the cytosol. Deoxyribose-Phosphate Aldolase (EC 4.1.2.4), no gene assigned.

C4 photosynthetic carbon assimilation cycle, NAD-ME type
- L-Alanine [extracellular] → L-Alanine [cytosol]. L-alanine transport via diffusion (extracellular to periplasm), no gene assigned.

pyruvate fermentation to hexanol (engineered)
- NADH + H+ + (2E)-Hexenoyl-CoA → NAD + Hexanoyl-CoA in the cytosol. Trans-2-Hexenoyl-Coa  Reductase (Nad+) (EC 1.3.1.44), no gene assigned.

Sulfur metabolism
- FAD + AMP + H+ + Sulfite → APS + FADH2 in the cytosol. Amp,Sulfite:Acceptor Oxidoreductase (Adenosine-5'-Phosphosulfate-Forming) (EC 1.8.99.2), no gene assigned.

mixed acid fermentation
- Phosphate + Oxaloacetate → Phosphoenolpyruvate + H2CO3 in the cytosol. Phosphate:Oxaloacetate Carboxy-Lyase (Phosphorylating) (EC 4.1.1.31), no gene assigned.

anaerobic aromatic compound degradation (Thauera aromatica)
- Phosphate + Phenol → H2O + Phenylphosphate in the cytosol. phenol kinase, no gene assigned.

sorbitol biosynthesis II
- D-Fructose + beta-D-Glucose → Gluconolactone + Sorbitol in the cytosol. D-Glucose:D-fructose oxidoreductase (EC 1.1.99.28), no gene assigned.

L-proline biosynthesis II (from arginine)
- H2O + 2 H+ + Citrulline → CO2 + NH3 + Ornithine in the cytosol. Citrullinase (EC 3.5.1.20), no gene assigned.

homolactic fermentation
- D-glucose-6-phosphate → 6-O-phosphonato-beta-D-fructofuranose in the cytosol. Glucose 6 Phosphate Isomerase (EC 5.3.1.9), no gene assigned.

reductive TCA cycle II
- ADP + Phosphate + 2 H+ + Oxalosuccinate → H2O + ATP + CO2 + 2-Oxoglutarate in the cytosol. 2-oxoglutarate carboxylase (EC 6.4.1.7), no gene assigned.

superpathway of bacteriochlorophyll a biosynthesis
- Divinyl chlorophyllide a + 2 Oxidized-ferredoxins + 2 ADP + 2 Phosphate → Divinylprotochlorophyllide + 2 Reduced-ferredoxins + 2 H2O + 2 ATP in the cytosol. rxn45223_c, no gene assigned.

oxygenic photosynthesis
- NADP + H+ + 2 Reduced-ferredoxins → NADPH + 2 Oxidized-ferredoxins in the cytosol. Tpnh-Ferredoxin Reductase (EC 1.18.1.2), no gene assigned.